A KEGG organism pathway
Organism: Yersinia ruckeri Big Creek 74 (serotype O2) (Prokaryotes > Bacteria > Enterobacteria > Yersinia)
The steps and any description are KEGG's general ones. This genome's genes are matched to them by orthology.

Reaction sequence 1
1. D-Fructose 6-phosphate => D-Glucosamine 6-phosphate. L-Glutamine + D-Fructose 6-phosphate <=> L-Glutamate + D-Glucosamine 6-phosphate (R00768, EC 2.6.1.16). Catalysed by glutamine---fructose-6-phosphate transaminase (isomerizing): UGYR_10265.
2. D-Glucosamine 6-phosphate <=> alpha-D-Glucosamine 1-phosphate. alpha-D-Glucosamine 1-phosphate <=> D-Glucosamine 6-phosphate (R02060, EC 5.4.2.10). Catalysed by phosphoglucosamine mutase: glmM (UGYR_12035).
3. alpha-D-Glucosamine 1-phosphate => N-Acetyl-alpha-D-glucosamine 1-phosphate. Acetyl-CoA + alpha-D-Glucosamine 1-phosphate <=> CoA + N-Acetyl-alpha-D-glucosamine 1-phosphate (R05332, EC 2.3.1.157). Catalysed by bifunctional UDP-N-acetylglucosamine pyrophosphorylase / glucosamine-1-phosphate N-acetyltransferase: glmU (UGYR_10260).
4. N-Acetyl-alpha-D-glucosamine 1-phosphate => UDP-N-acetyl-alpha-D-glucosamine. UTP + N-Acetyl-alpha-D-glucosamine 1-phosphate <=> Diphosphate + UDP-N-acetyl-alpha-D-glucosamine (R00416, EC 2.7.7.23). Catalysed by bifunctional UDP-N-acetylglucosamine pyrophosphorylase / glucosamine-1-phosphate N-acetyltransferase: glmU.
5. UDP-N-acetyl-alpha-D-glucosamine => UDP-N-acetyl-3-(1-carboxyvinyl)-D-glucosamine. Phosphoenolpyruvate + UDP-N-acetyl-alpha-D-glucosamine <=> UDP-N-acetyl-3-(1-carboxyvinyl)-D-glucosamine + Orthophosphate (R00660, EC 2.5.1.7). Catalysed by UDP-N-acetylglucosamine 1-carboxyvinyltransferase: UGYR_08050.
6. UDP-N-acetyl-3-(1-carboxyvinyl)-D-glucosamine => UDP-N-acetylmuramate. UDP-N-acetylmuramate + NAD+ <=> UDP-N-acetyl-3-(1-carboxyvinyl)-D-glucosamine + NADH + H+ (R03191, EC 1.3.1.98). Catalysed by UDP-N-acetylmuramate dehydrogenase: murB (UGYR_08845). Alternatively: UDP-N-acetylmuramate + NADP+ <=> UDP-N-acetyl-3-(1-carboxyvinyl)-D-glucosamine + NADPH + H+ (R03192, EC 1.3.1.98). Catalysed by UDP-N-acetylmuramate dehydrogenase: murB.

Reaction sequence 2
1. alpha-D-Glucose => alpha-D-Glucose 6-phosphate. ATP + alpha-D-Glucose <=> ADP + alpha-D-Glucose 6-phosphate (R01786, EC 2.7.1.2). Catalysed by glucokinase: glk (UGYR_05205).
2. alpha-D-Glucose 6-phosphate <=> D-Glucose 1-phosphate. D-Glucose 1-phosphate <=> alpha-D-Glucose 6-phosphate (R00959, EC 5.4.2.2). Catalysed by phosphoglucomutase: UGYR_15365.
3. D-Glucose 1-phosphate <=> UDP-glucose. UTP + D-Glucose 1-phosphate <=> Diphosphate + UDP-glucose (R00289, EC 2.7.7.9). Catalysed by UTP--glucose-1-phosphate uridylyltransferase: UGYR_16130, UGYR_16135; UTP---glucose-1-phosphate uridylyltransferase: UGYR_15025.

Reaction sequence 3
1. alpha-D-Galactose => alpha-D-Galactose 1-phosphate. ATP + alpha-D-Galactose <=> ADP + alpha-D-Galactose 1-phosphate (R01092, EC 2.7.1.6). Catalysed by galactokinase: UGYR_15630.
2. alpha-D-Galactose 1-phosphate <=> UDP-alpha-D-galactose. UDP-glucose + alpha-D-Galactose 1-phosphate <=> D-Glucose 1-phosphate + UDP-alpha-D-galactose (R00955, EC 2.7.7.12). Catalysed by UDPglucose--hexose-1-phosphate uridylyltransferase: UGYR_15635.

Reaction sequence 4 (genes listed for only part of it)
1. D-Fructose 6-phosphate <=> D-Mannose 6-phosphate. D-Mannose 6-phosphate <=> D-Fructose 6-phosphate (R00772, EC 5.3.1.8). Catalysed by mannose-6-phosphate isomerase: UGYR_01715.
2. D-Mannose 6-phosphate <=> D-Mannose 1-phosphate. Reaction R01818. No gene is listed for this step.
3. D-Mannose 1-phosphate <=> GDP-mannose. GTP + D-Mannose 1-phosphate <=> Diphosphate + GDP-mannose (R00885, EC 2.7.7.13). Catalysed by mannose-1-phosphate guanylyltransferase: UGYR_15025.

Further reactions
1,6-Anhydro-N-acetyl-beta-muramate => N-Acetylmuramic acid 6-phosphate. ATP + 1,6-Anhydro-N-acetyl-beta-muramate + H2O <=> ADP + N-Acetylmuramic acid 6-phosphate (R12755, EC 2.7.1.170). Catalysed by anhydro-N-acetylmuramic acid kinase: anmK (UGYR_02200).
UDP-glucose => UDP-glucuronate. UDP-glucose + H2O + 2 NAD+ <=> UDP-glucuronate + 2 NADH + 2 H+ (R00286, EC 1.1.1.22). Catalysed by UDPglucose 6-dehydrogenase: UGYR_01315.
N-Acetyl-D-glucosamine => N-Acetyl-D-glucosamine 6-phosphate. ATP + N-Acetyl-D-glucosamine <=> ADP + N-Acetyl-D-glucosamine 6-phosphate (R01201, EC 2.7.1.59). Catalysed by N-acetylglucosamine kinase: UGYR_00380.
UDP-glucose <=> UDP-alpha-D-galactose (R00291, EC 5.1.3.2). Catalysed by UDP-glucose 4-epimerase: UGYR_15640.
D-Glucosamine 6-phosphate => D-Fructose 6-phosphate. D-Glucosamine 6-phosphate + H2O <=> D-Fructose 6-phosphate + Ammonia (R00765, EC 3.5.99.6). Catalysed by glucosamine-6-phosphate deaminase: nagB (UGYR_15305).
UDP-N-acetyl-alpha-D-glucosamine <=> UDP-N-acetyl-D-mannosamine (R00420, EC 5.1.3.14). Catalysed by UDP-N-acetylglucosamine 2-epimerase (non-hydrolysing): UGYR_09405.
N-Acetyl-D-mannosamine => N-Acetyl-D-mannosamine 6-phosphate. ATP + N-Acetyl-D-mannosamine <=> ADP + N-Acetyl-D-mannosamine 6-phosphate (R02705, EC 2.7.1.60). Catalysed by N-acylmannosamine kinase: UGYR_05375.
N-Acetyl-D-mannosamine 6-phosphate <=> N-Acetyl-D-glucosamine 6-phosphate. N-Acetyl-D-glucosamine 6-phosphate <=> N-Acetyl-D-mannosamine 6-phosphate (R02087, EC 5.1.3.9). Catalysed by N-acylglucosamine-6-phosphate 2-epimerase: UGYR_05380.
N-Acetyl-D-glucosamine 6-phosphate => D-Glucosamine 6-phosphate. N-Acetyl-D-glucosamine 6-phosphate + H2O <=> D-Glucosamine 6-phosphate + Acetate (R02059, EC 3.5.1.25). Catalysed by N-acetylglucosamine-6-phosphate deacetylase: nagA (UGYR_15300).
N-Acetyl-D-glucosamine => N-Acetyl-D-glucosamine 6-phosphate. Protein N(pi)-phospho-L-histidine + N-Acetyl-D-glucosamine <=> Protein histidine + N-Acetyl-D-glucosamine 6-phosphate (R05199, EC 2.7.1.193). Catalysed by sugar PTS system EIIA component: UGYR_05330; N-acetylglucosamine PTS system EIICBA or EIICB component: UGYR_15310.
Chitobiose => N-Acetyl-D-glucosamine. Chitobiose + H2O <=> 2 N-Acetyl-D-glucosamine (R00022, EC 3.2.1.52). Catalysed by beta-N-acetylhexosaminidase: UGYR_00340; hexosaminidase: UGYR_15330.
N-Acetylmuramic acid 6-phosphate <=> N-Acetyl-D-glucosamine 6-phosphate. (R)-Lactate + N-Acetyl-D-glucosamine 6-phosphate <=> N-Acetylmuramic acid 6-phosphate + H2O (R08555, EC 4.2.1.126). Catalysed by N-acetylmuramic acid 6-phosphate etherase: murQ (UGYR_06055).
N-Acetylmuramate => N-Acetylmuramic acid 6-phosphate. N-Acetylmuramate + Protein N(pi)-phospho-L-histidine <=> N-Acetylmuramic acid 6-phosphate + Protein histidine (R08559, EC 2.7.1.192). Catalysed by sugar PTS system EIIA component: UGYR_05330.
alpha-D-Glucose 6-phosphate <=> beta-D-Fructose 6-phosphate (R02740, EC 5.3.1.9). Catalysed by glucose-6-phosphate isomerase: pgi (UGYR_08500).
alpha-D-Glucose 6-phosphate <=> D-Fructose 6-phosphate (R13199, EC 5.3.1.9). Catalysed by glucose-6-phosphate isomerase: pgi.
D-Glucose 1-phosphate <=> ADP-glucose. ATP + D-Glucose 1-phosphate <=> Diphosphate + ADP-glucose (R00948, EC 2.7.7.27). Catalysed by glucose-1-phosphate adenylyltransferase: glgC (UGYR_10880).
D-Glucose 1-phosphate => dTDP-glucose. dTTP + D-Glucose 1-phosphate <=> Diphosphate + dTDP-glucose (R02328, EC 2.7.7.24). Catalysed by glucose-1-phosphate thymidylyltransferase: UGYR_09390.
D-Mannose => D-Mannose 6-phosphate. Protein N(pi)-phospho-L-histidine + D-Mannose <=> Protein histidine + D-Mannose 6-phosphate (R02630, EC 2.7.1.191). Catalysed by mannose PTS system EIIAB component: UGYR_03035; mannose PTS system EIIC component: UGYR_03040; mannose PTS system EIID component: UGYR_03045.
D-Fructose => D-Fructose 6-phosphate. ATP + D-Fructose <=> ADP + D-Fructose 6-phosphate (R00760, EC 2.7.1.4). Catalysed by fructokinase: UGYR_14305.
D-Glucose => alpha-D-Glucose 6-phosphate. Protein N(pi)-phospho-L-histidine + D-Glucose <=> Protein histidine + alpha-D-Glucose 6-phosphate (R02738, EC 2.7.1.199). Catalysed by sugar PTS system EIIA component: UGYR_05330; glucose PTS system EIICB or EIICBA component: UGYR_00315.
N-Acetyl-D-galactosamine => N-Acetyl-D-galactosamine 6-phosphate. N-Acetyl-D-galactosamine + Protein N(pi)-phospho-L-histidine <=> N-Acetyl-D-galactosamine 6-phosphate + Protein histidine (R08366, EC 2.7.1.-). Catalysed by N-acetylgalactosamine PTS system EIIA component: UGYR_12580; N-acetylgalactosamine PTS system EIIB component: UGYR_12565; N-acetylgalactosamine PTS system EIIC component: UGYR_12570; N-acetylgalactosamine PTS system EIID component: UGYR_12575.
N-Acetyl-D-galactosamine 6-phosphate => D-Galactosamine 6-phosphate. N-Acetyl-D-galactosamine 6-phosphate + H2O <=> D-Galactosamine 6-phosphate + Acetate (R05168, EC 3.5.1.-). Catalysed by N-acetylgalactosamine-6-phosphate deacetylase: UGYR_12585.
D-Galactosamine => D-Galactosamine 6-phosphate. D-Galactosamine + Protein N(pi)-phospho-L-histidine <=> D-Galactosamine 6-phosphate + Protein histidine (R08367, EC 2.7.1.-). Catalysed by N-acetylgalactosamine PTS system EIIA component: UGYR_12580.

Other genes on the map
UGYR_14780: UDP-N-acetylglucosamine 2-epimerase [K24258; EC 5.1.3.28]

Name of this pathway: Amino sugar and nucleotide sugar metabolism - Yersinia ruckeri Big Creek 74 (serotype O2)
KEGG pathway yrb00520
Class: Metabolism > Glycan biosynthesis and metabolism

Modules complete in this genome
UDP-Glc biosynthesis, Glc => UDP-Glc (M00549)
UDP-Gal biosynthesis, Gal => UDP-Gal (M00554)
UDP-GlcNAc biosynthesis, prokaryotes, Fru-6P => UDP-GlcNAc (M00909)
UDP-MurNAc biosynthesis, Fru-6P => UDP-MurNAc (M00995)
